One subsystem of backUp (SysBioChalmers/LiverCellMetabolismSimulation), a genome-scale metabolic model of Homo sapiens: 44 reactions and 55 genes.

1. HMR_4111, EC 1.1.1.42
   oxalosuccinate -> AKG + CO2  (cytosol)
   Genes: IDH1 or IDH2

2. HMR_4113, EC 1.1.1.42
   oxalosuccinate -> AKG + CO2  (compartment p)
   Genes: IDH1 or IDH2

3. HMR_4149, EC 2.3.3.8
   ATP + citrate + CoA -> acetyl-CoA + ADP + OAA + Pi  (cytosol)
   Genes: ACLY

4. HMR_4139, EC 1.1.1.37
   H+ + NADH + OAA <-> malate + NAD+  (cytosol)
   Genes: MDH1 or MDH1B

5. HMR_4408, EC 4.2.1.2
   fumarate + H2O <-> malate  (cytosol)
   Genes: FH

6. HMR_4410, EC 4.2.1.2
   fumarate + H2O <-> malate  (mitochondrion)
   Genes: FH

7. HMR_4141, EC 1.1.1.37
   H+ + NADH + OAA <-> malate + NAD+  (mitochondrion)
   Genes: MDH2

8. HMR_4454, EC 4.2.1.3
   citrate <-> isocitrate  (cytosol)
   Genes: ACO1 or IREB2

9. HMR_0710, EC 1.1.1.42
   isocitrate + NADP+ -> AKG + CO2 + H+ + NADPH  (cytosol)
   Genes: IDH1 or IDH2

10. HMR_4585, EC 1.1.1.42
   H+ + NADPH + oxalosuccinate <-> isocitrate + NADP+  (cytosol)
   Genes: IDH1 or IDH2

11. HMR_4458, EC 4.2.1.3
   cis-aconitate + H2O <-> citrate  (mitochondrion)
   Genes: ACO2 or ACO1

12. HMR_4145, EC 2.3.3.1, 2.3.3.3
   citrate + CoA <-> acetyl-CoA + H2O + OAA  (mitochondrion)
   Genes: CS

13. HMR_4456, EC 4.2.1.3
   citrate <-> isocitrate  (mitochondrion)
   Genes: ACO2 or ACO1

14. HMR_3957, EC 1.1.1.41
   isocitrate + NAD+ -> AKG + CO2 + H+ + NADH  (mitochondrion)
   Genes: IDH3G or IDH3B or IDH3A

15. HMR_4209, EC 1.2.4.2
   AKG + thiamin-PP -> 3-carboxy-1-hydroxypropyl-ThPP + CO2  (mitochondrion)
   Genes: OGDH or DHTKD1 or OGDHL

16. HMR_6413, EC 1.2.4.2
   3-carboxy-1-hydroxypropyl-ThPP + lipoamide -> S-succinyldihydrolipoamide + thiamin-PP  (mitochondrion)
   Genes: OGDH or DHTKD1 or OGDHL

17. HMR_6414, EC 2.3.1.61
   CoA + S-succinyldihydrolipoamide <-> dihydrolipoamide + succinyl-CoA  (mitochondrion)
   Genes: DLSTP1 or DLST

18. HMR_3787, EC 2.8.3.5
   acetoacetate + succinyl-CoA -> acetoacetyl-CoA + succinate  (mitochondrion)
   Genes: OXCT1 or OXCT2

19. HMR_4147, EC 6.2.1.4
   CoA + GTP + succinate <-> GDP + Pi + succinyl-CoA  (mitochondrion)
   Genes: KANK1 or SUCLA2 or SUCLG1 or SUCLG2

20. HMR_4152, EC 6.2.1.5
   ADP + Pi + succinyl-CoA <-> ATP + CoA + succinate  (mitochondrion)
   Genes: SUCLA2 or SUCLG1 or SUCLG2

21. HMR_4652, EC 1.3.5.1
   fumarate + ubiquinol <-> succinate + ubiquinone  (mitochondrion)
   Genes: SDHA or SDHB or SDHC or SDHD or LOC642502

22. HMR_8743, EC 1.3.5.1
   FADH2 + fumarate <-> FAD + succinate  (mitochondrion)
   Genes: SDHA or SDHB or SDHC or SDHD or LOC642502

23. HMR_5297, EC 1.2.4.2
   AKG + CoA + NAD+ -> CO2 + H+ + NADH + succinyl-CoA  (mitochondrion)
   Genes: DLSTP1 or DLD or OGDH or PDHX or DLST or DHTKD1 or OGDHL

24. HMR_6411, EC 1.2.4.2
   AKG + lipoamide -> CO2 + S-succinyldihydrolipoamide  (mitochondrion)
   Genes: OGDH or DHTKD1 or OGDHL

25. HMR_3958, EC 1.1.1.42
   isocitrate + NADP+ -> AKG + CO2 + H+ + NADPH  (mitochondrion)
   Genes: IDH1 or IDH2

26. HMR_4588, EC 1.1.1.42
   isocitrate + NAD+ -> H+ + NADH + oxalosuccinate  (mitochondrion)
   Genes: IDH1 or IDH2

27. HMR_4112, EC 1.1.1.42
   oxalosuccinate -> AKG + CO2  (mitochondrion)
   Genes: IDH1 or IDH2

28. HMR_4586, EC 1.1.1.42
   H+ + NADPH + oxalosuccinate -> isocitrate + NADP+  (mitochondrion)
   Genes: IDH1 or IDH2

29. HMR_4589, EC 4.2.1.3
   cis-aconitate + H2O <-> isocitrate  (mitochondrion)
   Genes: ACO2 or ACO1

30. HMR_5294, EC 4.1.-.-
   citrate -> acetate + OAA  (mitochondrion)
   Genes: CLYBL

31. HMR_4465, EC 1.1.1.79, 1.1.1.81
   H+ + hydroxypyruvate + NADPH -> glycerate + NADP+  (cytosol)
   Genes: GRHPR

32. HMR_8781
   ATP + glycerate -> 2-phospho-D-glycerate + ADP  (cytosol)

33. HMR_4587, EC 1.1.1.42
   H+ + NADPH + oxalosuccinate <-> isocitrate + NADP+  (compartment p)
   Genes: IDH1 or IDH2

34. HMR_7706, EC 1.1.3.15
   glycolate + O2 -> glyoxalate + H2O2  (compartment p)
   Genes: HAO1 or HAO2

35. HMR_7704, EC 1.1.3.15
   glyoxalate + H2O + O2 -> H2O2 + oxalate  (compartment p)
   Genes: HAO1 or HAO2

36. HMR_8772, EC 2.7.1.3
   ATP + D-xylulose -> ADP + D-xylulose-1-phosphate  (cytosol)
   Genes: KHK

37. HMR_8773, EC 4.1.2.13
   D-xylulose-1-phosphate <-> DHAP + glycolaldehyde  (cytosol)
   Genes: ALDOC or ALDOB or ALDOA

38. HMR_8775, EC 1.2.1.4, 1.2.1.5
   glycolaldehyde + H2O + NAD+ -> glycolate + H+ + NADH  (cytosol)
   Genes: ALDH3B1 or ALDH3A2 or ALDH3A1 or ALDH3B2 or ALDH9A1 or ALDH7A1 or ALDH1A3

39. HMR_8774
   hydroxypyruvate -> CO2 + glycolaldehyde  (cytosol)

40. HMR_8777
   hydroxypyruvate -> CO2 + glycolaldehyde  (mitochondrion)

41. HMR_8778, EC 1.2.1.3
   glycolaldehyde + H2O + NAD+ -> glycolate + H+ + NADH  (mitochondrion)
   Genes: ALDH3A2 or ALDH2 or ALDH1B1 or ALDH9A1 or ALDH7A1

42. HMR_8779
   glyoxalate + H+ + NADPH -> glycolate + NADP+  (mitochondrion)

43. HMR_8780, EC 1.1.1.27
   glyoxalate + H2O + NAD+ -> H+ + NADH + oxalate  (cytosol)
   Genes: LDHB or UEVLD or LDHC or LDHAL6A or LDHD or LDHAL6B

44. HMR_8782, EC 1.1.1.79, 1.1.1.81
   H+ + hydroxypyruvate + NADH -> glycerate + NAD+  (cytosol)
   Genes: GRHPR

Subsystem: Tricarboxylic acid cycle and glyoxylate/dicarboxylate metabolism